Cofactor and Prosthetic Group Biosynthesis in Clostridioides difficile R20291
Subsystem of Clostridium difficile R20291 (cgj-tang/MAMBO_MCMC_run), a genome-scale metabolic model of Clostridioides difficile R20291. It holds 86 reactions and 67 genes.
The model file names no subsystems; reactions are grouped by the subsystem or pathway that their identifiers have in BiGG, VMH, KEGG or MetaCyc, so a group may be only a fragment of its pathway.

1. 4-Hydroxy-L-threonine synthase, EC 4.2.3.1
   Water + O-Phospho-4-hydroxy-L-threonine → 4-Hydroxy-L-threonine + hydrogenphosphate  (cytosol)
   Genes: 645463.20.peg.2194

2. acyl-carrier protein synthase, EC 2.7.8.7
   apoprotein + Coenzyme A → acyl carrier protein + proton + adenosine 3',5'-bismonophosphate(4-)  (cytosol)
   Genes: 645463.20.peg.3556

3. 4-amino-4-deoxychorismate synthase, EC 2.6.1.85
   chorismate + L-glutamine → 4-amino-4-deoxychorismate + L-glutamate(1-)  (cytosol)
   Genes: 645463.20.peg.1381 or 645463.20.peg.1380 or 645463.20.peg.1102

4. 4-aminobenzoate synthase, EC 4.1.3.38
   4-amino-4-deoxychorismate → 4-Aminobenzoate + proton + pyruvate  (cytosol)
   Genes: 645463.20.peg.1382

5. dihydropteroate synthase, EC 2.5.1.15
   4-Aminobenzoate + 6-hydroxymethyl-dihydropterin pyrophosphate → Dihydropteroate + Diphosphate  (cytosol)
   Genes: 645463.20.peg.1377

6. dihydrofolate synthase, EC 6.3.2.12
   ATP + Dihydropteroate + L-glutamate(1-) → ADP + 7,8-Dihydrofolate + proton + hydrogenphosphate  (cytosol)
   Genes: 645463.20.peg.3352 and 645463.20.peg.3352

7. dihydrofolate reductase, EC 1.5.1.3
   7,8-Dihydrofolate + proton + Nicotinamide adenine dinucleotide phosphate - reduced ⇌ Nicotinamide adenine dinucleotide phosphate + 5,6,7,8-Tetrahydrofolate  (cytosol)
   Genes: 645463.20.peg.2905 or 645463.20.peg.2904 or 645463.20.peg.60

8. 1-deoxy-D-xylulose 5-phosphate synthase, EC 4.1.3.37
   Glyceraldehyde 3-phosphate + proton + pyruvate → carbon dioxide + 1-deoxy-D-xylulose 5-phosphate  (cytosol)
   Genes: 645463.20.peg.1121

9. thiazole phosphate synthesis
   ATP + L-cysteine + 1-deoxy-D-xylulose 5-phosphate + L-tyrosine → 4-Hydroxy-benzyl alcohol + 4-Methyl-5-(2-phosphoethyl)-thiazole + L-alanine + AMP + carbon dioxide + Water + proton + Diphosphate  (cytosol)
   Genes: 645463.20.peg.1728 and 645463.20.peg.1729 and (645463.20.peg.747 or 645463.20.peg.1204 or 645463.20.peg.3798 or 645463.20.peg.3071) and 645463.20.peg.1730 and 645463.20.peg.1727

10. thiamine-phosphate diphosphorylase, EC 2.5.1.3
   2-Methyl-4-amino-5-hydroxymethylpyrimidine diphosphate + 4-Methyl-5-(2-phosphoethyl)-thiazole + proton → Diphosphate + Thiamin monophosphate  (cytosol)
   Genes: 645463.20.peg.1731 or 645463.20.peg.1618

11. thiamine-phosphate kinase, EC 2.7.4.16
   ATP + Thiamin monophosphate → ADP + Thiamine diphosphate  (cytosol)

12. Glutamyl-tRNA synthetase, EC 6.1.1.17
   ATP + L-glutamate(1-) + tRNA (Glu) → AMP + L-Glutamyl-tRNA(Glu) + Diphosphate  (cytosol)
   Genes: 645463.20.peg.54

13. glutamyl-tRNA reductase, EC 1.2.1.70
   L-Glutamyl-tRNA(Glu) + proton + Nicotinamide adenine dinucleotide phosphate - reduced → L-Glutamate 1-semialdehyde + Nicotinamide adenine dinucleotide phosphate + tRNA (Glu)  (cytosol)

14. glutamate-1-semialdehyde aminotransferase, EC 5.4.3.8
   L-Glutamate 1-semialdehyde ⇌ 5-Amino-4-oxopentanoate  (cytosol)

15. porphobilinogen synthase, EC 4.2.1.24
   2 5-Amino-4-oxopentanoate → 2 Water + proton + Porphobilinogen  (cytosol)
   Genes: 645463.20.peg.3487

16. hydroxymethylbilane synthase, EC 4.3.1.8
   Water + 4 Porphobilinogen → Hydroxymethylbilane + 4 Ammonium  (cytosol)
   Genes: 645463.20.peg.3489

17. uroporphyrinogen-III synthase, EC 4.2.1.75
   Hydroxymethylbilane → Water + Uroporphyrinogen III  (cytosol)
   Genes: 645463.20.peg.3488

18. uroporphyrinogen methyltransferase, EC 2.1.1.107
   2 S-Adenosyl-L-methionine + Uroporphyrinogen III → 2 S-Adenosyl-L-homocysteine + dihydrosirohydrochlorin + proton  (cytosol)
   Genes: 645463.20.peg.3488

19. sirohydrochlorin dehydrogenase (NAD), EC 1.3.1.76, 2.1.1.107
   dihydrosirohydrochlorin + Nicotinamide adenine dinucleotide → proton + Nicotinamide adenine dinucleotide - reduced + sirohydrochlorin  (cytosol)
   Genes: 645463.20.peg.3488 or 645463.20.peg.3486

20. sirohydrochlorin ferrochelatase, EC 2.1.1.107, 1.3.1.76, 4.99.1.4
   Fe2+ + sirohydrochlorin → 3 proton + Siroheme  (cytosol)

21. uroporphyrinogen decarboxylase (uroporphyrinogen III), EC 4.1.1.37
   4 proton + Uroporphyrinogen III → 4 carbon dioxide + Coproporphyrinogen III  (cytosol)

22. Oxygen Independent coproporphyrinogen-III oxidase, EC 1.3.99.22
   2 S-Adenosyl-L-methionine + Coproporphyrinogen III → 2 carbon dioxide + 2 5-Deoxyadenosine + 2 L-methionine + Protoporphyrinogen IX  (cytosol)

23. 5-deoxyadenosine nuclosidase
   5-Deoxyadenosine + Water → 5-deoxyribose + Adenine  (cytosol)

24. protoporphyrinogen oxidase (anaerobic), EC 1.3.3.4
   3 Fumarate + Protoporphyrinogen IX → Protoporphyrin + 3 Succinate  (cytosol)

25. adenosylcobyric acid synthase (glutamine-hydrolysing), EC 6.3.5.10
   Adenosyl cobyrinate diamide + 4 ATP + 4 L-glutamine + 4 Water → adenosyl-cobyric acid + 4 ADP + 4 L-glutamate(1-) + 4 proton + 4 hydrogenphosphate  (cytosol)
   Genes: 645463.20.peg.3503

26. 4-amino-2-methyl-5-phosphomethylpyrimidine synthetase
   5-amino-1-(5-phospho-D-ribosyl)imidazole + Water + Nicotinamide adenine dinucleotide → 4-Amino-2-methyl-5-phosphomethylpyrimidine + 2 Formate + 3 proton + Nicotinamide adenine dinucleotide - reduced  (cytosol)

27. phosphomethylpyrimidine kinase, EC 2.7.4.7
   4-Amino-2-methyl-5-phosphomethylpyrimidine + ATP → 2-Methyl-4-amino-5-hydroxymethylpyrimidine diphosphate + ADP  (cytosol)

28. 5-amino-6-(5-phosphoribosylamino)uracil reductase, EC 1.1.1.193
   5-Amino-6-(5-phosphoribosylamino)uracil + proton + Nicotinamide adenine dinucleotide phosphate - reduced → 5-Amino-6-(5-phosphoribitylamino)uracil + Nicotinamide adenine dinucleotide phosphate  (cytosol)
   Genes: 645463.20.peg.1724

29. pyrimidine phosphatase, EC 3.1.3.-
   5-Amino-6-(5-phosphoribitylamino)uracil + Water → 4-(1-D-Ribitylamino)-5-aminouracil + hydrogenphosphate  (cytosol)

30. riboflavin synthase, EC 2.5.1.9
   4-(1-D-Ribitylamino)-5-aminouracil + 3,4-dihydroxy-2-butanone 4-phosphate → 6,7-Dimethyl-8-(1-D-ribityl)lumazine + 2 Water + hydrogenphosphate  (cytosol)
   Genes: 645463.20.peg.1721

31. riboflavin synthase, EC 2.5.1.9
   2 6,7-Dimethyl-8-(1-D-ribityl)lumazine → 4-(1-D-Ribitylamino)-5-aminouracil + Riboflavin  (cytosol)
   Genes: 645463.20.peg.1723

32. riboflavin kinase, EC 2.7.1.26
   ATP + Riboflavin → ADP + FMN + proton  (cytosol)
   Genes: 645463.20.peg.1240 and 645463.20.peg.1240

33. FMN adenylyltransferase, EC 2.7.7.2
   ATP + FMN + proton → Flavin adenine dinucleotide oxidized + Diphosphate  (cytosol)
   Genes: 645463.20.peg.1240 and 645463.20.peg.1240

34. L-aspartate oxidase, EC 1.4.3.16
   L-aspartate(1-) + Fumarate → proton + Iminoaspartate + Succinate  (cytosol)

35. quinolinate synthase, EC 4.1.99.-
   Dihydroxyacetone phosphate + Iminoaspartate → 2 Water + hydrogenphosphate + quinolinate(2-)  (cytosol)
   Genes: 645463.20.peg.2442

36. nicotinate-nucleotide diphosphorylase (carboxylating), EC 2.4.2.19
   2 proton + 5-Phospho-alpha-D-ribose 1-diphosphate + quinolinate(2-) → carbon dioxide + Nicotinate D-ribonucleotide + Diphosphate  (cytosol)
   Genes: 645463.20.peg.2440

37. Nicotinate-nucleotide dimethylbenzimidazole phosphoribosyltransferase, EC 2.4.2.21
   5,6-Dimethylbenzimidazole + Nicotinate D-ribonucleotide → N1-(5-Phospho-alpha-D-ribosyl)-5,6-dimethylbenzimidazole + proton + Nicotinate  (cytosol)
   Genes: 645463.20.peg.3507

38. alpha-ribazole 5-phosphate phosphatase, EC 3.1.3.-
   N1-(5-Phospho-alpha-D-ribosyl)-5,6-dimethylbenzimidazole + Water → hydrogenphosphate + N1-(alpha-D-ribosyl)-5,6-dimethylbenzimidazole  (cytosol)
   Genes: 645463.20.peg.3504

39. Adenosylcobalamin 5-phosphate synthase, EC 3.1.3.73
   Adenosine-GDP-cobinamide + N1-(alpha-D-ribosyl)-5,6-dimethylbenzimidazole → Adenosylcobalamin + GMP + proton  (cytosol)
   Genes: 645463.20.peg.3505

40. L-aspartate oxidase, EC 1.4.3.16
   L-aspartate(1-) + O2 → Hydrogen peroxide + proton + Iminoaspartate  (cytosol)
   Genes: 645463.20.peg.2441

41. Biotin synthase, EC 2.8.1.6
   S-Adenosyl-L-methionine + Dethiobiotin + Sulfur → Biotin + 5-Deoxyadenosine + proton + L-methionine  (cytosol)
   Genes: 645463.20.peg.322

42. Cobinamide adenyltransferase, EC 2.5.1.17
   ATP + Cobinamide + proton ⇌ Adenosyl cobinamide + triphosphate(5-)  (cytosol)

43. Adenosyl cobinamide kinase, EC 2.7.1.156
   Adenosyl cobinamide + ATP → Adenosyl cobinamide phosphate + ADP + proton  (cytosol)
   Genes: 645463.20.peg.3506

44. Adenosyl cobinamide phosphate guanyltransferase, EC 2.7.1.156
   Adenosyl cobinamide phosphate + GTP + proton → Adenosine-GDP-cobinamide + Diphosphate  (cytosol)
   Genes: 645463.20.peg.3506

45. Chorismate pyruvate lyase, EC 4.1.3.40
   chorismate → 4-hydroxybenzoate + pyruvate  (cytosol)

46. Hydroxybenzoate octaprenyltransferase, EC 2.5.1.39
   4-hydroxybenzoate + all-trans-Octaprenyl diphosphate → 3-Octaprenyl-4-hydroxybenzoate + Diphosphate  (cytosol)

47. Octaprenyl-hydroxybenzoate decarboxylase, EC 4.1.1.-
   3-Octaprenyl-4-hydroxybenzoate + proton → 2-Octaprenylphenol + carbon dioxide  (cytosol)

48. 2-Octaprenylphenol hydroxylase (anaerobic)
   2-Octaprenylphenol + 2 ATP + 3 Water + Nicotinamide adenine dinucleotide → 2-Octaprenyl-6-hydroxyphenol + 2 ADP + 3 proton + Nicotinamide adenine dinucleotide - reduced + 2 hydrogenphosphate  (cytosol)

49. 2-octaprenyl-6-hydroxyphenol methylase, EC 2.1.1.222, 2.1.1.64
   2-Octaprenyl-6-hydroxyphenol + S-Adenosyl-L-methionine → 2-Octaprenyl-6-methoxyphenol + S-Adenosyl-L-homocysteine + proton  (cytosol)

50. 2-octaprenyl-6-methoxyphenol hydroxylase (anaerobic), EC 1.14.13.-
   2-Octaprenyl-6-methoxyphenol + 2 ATP + 3 Water + Nicotinamide adenine dinucleotide → 2-Octaprenyl-6-methoxy-1,4-benzoquinol + 2 ADP + 3 proton + Nicotinamide adenine dinucleotide - reduced + 2 hydrogenphosphate  (cytosol)

51. 2-Octaprenyl-6-methoxy-benzoquinol methylase, EC 2.1.1.201
   2-Octaprenyl-6-methoxy-1,4-benzoquinol + S-Adenosyl-L-methionine → 2-Octaprenyl-3-methyl-6-methoxy- 1,4-benzoquinol + S-Adenosyl-L-homocysteine + proton  (cytosol)

52. 2-Octaprenyl-3-methyl-6-methoxy-1,4-benzoquinol hydroxylase (anaerobic), EC 1.14.13.-
   2-Octaprenyl-3-methyl-6-methoxy- 1,4-benzoquinol + 2 ATP + 3 Water + Nicotinamide adenine dinucleotide → 2-Octaprenyl-3-methyl-5-hydroxy-6-methoxy-1,4-benzoquinol + 2 ADP + 3 proton + Nicotinamide adenine dinucleotide - reduced + 2 hydrogenphosphate  (cytosol)

53. 3-Dimethylubiquinonol 3-methyltransferase, EC 2.1.1.64
   2-Octaprenyl-3-methyl-5-hydroxy-6-methoxy-1,4-benzoquinol + S-Adenosyl-L-methionine → S-Adenosyl-L-homocysteine + proton + Ubiquinol-8  (cytosol)

54. precorrin-3B C17-methyltransferase, EC 2.1.1.131
   S-Adenosyl-L-methionine + cobalt-precorrin 3 → S-Adenosyl-L-homocysteine + cobalt-precorrin 4  (cytosol)
   Genes: 645463.20.peg.3492

55. precorrin-6A reductase, EC 1.3.1.54
   cobalt-precorrin 6 + proton + Nicotinamide adenine dinucleotide phosphate - reduced → cobalt-dihydro-precorrin 6 + Nicotinamide adenine dinucleotide phosphate  (cytosol)
   Genes: 645463.20.peg.3491

56. 3,4-Dihydroxy-2-butanone-4-phosphate synthase, EC 4.1.99.12
   D-ribulose 5-phosphate(2-) → 3,4-dihydroxy-2-butanone 4-phosphate + Formate + proton  (cytosol)
   Genes: 645463.20.peg.1722 and 645463.20.peg.1722

57. 1,4-dihydroxy-2-naphthoate octaprenyltransferase, EC 2.5.1.74
   1,4-Dihydroxy-2-naphthoate + proton + all-trans-Octaprenyl diphosphate → 2-Demethylmenaquinol 8 + carbon dioxide + Diphosphate  (cytosol)

58. dephospho-CoA kinase, EC 2.7.1.24
   ATP + Dephospho-CoA → ADP + Coenzyme A + proton  (cytosol)
   Genes: 645463.20.peg.1040

59. Erythrose 4-phosphate dehydrogenase, EC 1.2.1.72
   D-Erythrose 4-phosphate + Water + Nicotinamide adenine dinucleotide ⇌ 4-Phospho-D-erythronate + 2 proton + Nicotinamide adenine dinucleotide - reduced  (cytosol)
   Genes: 645463.20.peg.1799 or 645463.20.peg.3261

60. GTP cyclohydrolase I, EC 3.5.4.16
   GTP + Water → 7,8-dihydroneopterin 3'-triphosphate(4-) + Formate + proton  (cytosol)
   Genes: 645463.20.peg.1384

61. GTP diphosphokinase, EC 2.7.6.5
   ATP + GTP → AMP + Guanosine 3-diphosphate 5-triphosphate + proton  (cytosol)
   Genes: 645463.20.peg.2829 or 645463.20.peg.379

62. hydroxyethylthiazole kinase, EC 2.7.1.50
   4-Methyl-5-(2-hydroxyethyl)-thiazole + ATP → 4-Methyl-5-(2-phosphoethyl)-thiazole + ADP + proton  (cytosol)
   Genes: 645463.20.peg.1617

63. hydroxymethylpyrimidine kinase (ATP), EC 2.7.1.49
   4-Amino-5-hydroxymethyl-2-methylpyrimidine + ATP → 4-Amino-2-methyl-5-phosphomethylpyrimidine + ADP + proton  (cytosol)

64. 6-hydroxymethyl-dihydropterin pyrophosphokinase, EC 2.7.6.3
   6-hydroxymethyl dihydropterin + ATP → 6-hydroxymethyl-dihydropterin pyrophosphate + AMP + proton  (cytosol)
   Genes: 645463.20.peg.1379

65. isochorismatase, EC 3.3.2.1
   Water + Isochorismate → 2,3-Dihydro-2,3-dihydroxybenzoate + pyruvate  (cytosol)
   Genes: 645463.20.peg.1359

66. L threonine kinase, EC 2.7.1.177
   ATP + L-threonine → ADP + proton + L-Threonine O-3-phosphate  (cytosol)
   Genes: 645463.20.peg.3499

67. 2-C-methyl-D-erythritol 4-phosphate cytidylyltransferase, EC 2.7.7.60
   2-C-methyl-D-erythritol 4-phosphate + CTP + proton → 4-(cytidine 5-diphospho)-2-C-methyl-D-erythritol + Diphosphate  (cytosol)
   Genes: 645463.20.peg.50

68. 4-(cytidine 5-diphospho)-2-C-methyl-D-erythritol kinase, EC 2.7.1.148
   4-(cytidine 5-diphospho)-2-C-methyl-D-erythritol + ATP → 2-phospho-4-(cytidine 5-diphospho)-2-C-methyl-D-erythritol + ADP + proton  (cytosol)
   Genes: 645463.20.peg.3660

69. 2-C-methyl-D-erythritol 2,4-cyclodiphosphate synthase, EC 4.6.1.12
   2-phospho-4-(cytidine 5-diphospho)-2-C-methyl-D-erythritol → 2-C-methyl-D-erythritol 2,4-cyclodiphosphate + CMP  (cytosol)
   Genes: 645463.20.peg.51

70. 2C-methyl-D-erythritol 2,4 cyclodiphosphate dehydratase, EC 1.17.7.1
   2-C-methyl-D-erythritol 2,4-cyclodiphosphate + Nicotinamide adenine dinucleotide - reduced → 1-hydroxy-2-methyl-2-(E)-butenyl 4-diphosphate + Water + Nicotinamide adenine dinucleotide  (cytosol)
   Genes: 645463.20.peg.2206

71. 1-hydroxy-2-methyl-2-(E)-butenyl 4-diphosphate reductase (dmpp), EC 1.17.1.2
   1-hydroxy-2-methyl-2-(E)-butenyl 4-diphosphate + proton + Nicotinamide adenine dinucleotide - reduced → Dimethylallyl diphosphate + Water + Nicotinamide adenine dinucleotide  (cytosol)
   Genes: 645463.20.peg.1852

72. dimethylallyltranstransferase, EC 2.5.1.1
   Dimethylallyl diphosphate + Isopentenyl diphosphate → Geranyl diphosphate + Diphosphate  (cytosol)
   Genes: 645463.20.peg.1119 and 645463.20.peg.1119 and 645463.20.peg.1119 and 645463.20.peg.1119

73. geranyltranstransferase, EC 2.5.1.10
   Geranyl diphosphate + Isopentenyl diphosphate → Farnesyl diphosphate + Diphosphate  (cytosol)
   Genes: 645463.20.peg.1119 and 645463.20.peg.1119 and 645463.20.peg.1119 and 645463.20.peg.1119

74. 1-hydroxy-2-methyl-2-(E)-butenyl 4-diphosphate reductase (ipdp), EC 1.17.1.2
   1-hydroxy-2-methyl-2-(E)-butenyl 4-diphosphate + proton + Nicotinamide adenine dinucleotide - reduced → Water + Isopentenyl diphosphate + Nicotinamide adenine dinucleotide  (cytosol)
   Genes: 645463.20.peg.1852

75. 3-methyl-2-oxobutanoate hydroxymethyltransferase, EC 2.1.2.11
   3-methyl-2-oxobutanoate + Water + 5,10-Methylenetetrahydrofolate → 2-Dehydropantoate + 5,6,7,8-Tetrahydrofolate  (cytosol)
   Genes: 645463.20.peg.1452

76. NAD kinase, EC 2.7.1.23
   ATP + Nicotinamide adenine dinucleotide → ADP + proton + Nicotinamide adenine dinucleotide phosphate  (cytosol)
   Genes: 645463.20.peg.979

77. NAD synthase (nh3), EC 6.3.1.5
   ATP + Deamino-NAD+ + Ammonium → AMP + proton + Nicotinamide adenine dinucleotide + Diphosphate  (cytosol)
   Genes: 645463.20.peg.791

78. nicotinamidase, EC 3.5.1.19
   Water + Nicotinamide → Nicotinate + Ammonium  (cytosol)
   Genes: 645463.20.peg.1331

79. pantothenate synthase, EC 6.3.2.1
   beta-alanine + ATP + (R)-Pantoate → AMP + proton + (R)-Pantothenate + Diphosphate  (cytosol)
   Genes: 645463.20.peg.1451

80. pantothenate kinase, EC 2.7.1.33
   ATP + (R)-Pantothenate → D-4'-Phosphopantothenate + ADP + proton  (cytosol)
   Genes: 645463.20.peg.3649

81. phosphopantothenoylcysteine decarboxylase, EC 4.1.1.36
   N-((R)-4-Phosphopantothenoyl)-L-cysteine + proton → carbon dioxide + Pantetheine 4'-phosphate  (cytosol)
   Genes: 645463.20.peg.2667 and 645463.20.peg.2667

82. pyridoxamine kinase, EC 4.2.3.12
   ATP + Pyridoxamine → ADP + proton + Pyridoxamine 5'-phosphate  (cytosol)
   Genes: 645463.20.peg.1279

83. pyridoxal kinase, EC 1.4.3.6
   ATP + Pyridoxal → ADP + proton + Pyridoxal 5'-phosphate  (cytosol)
   Genes: 645463.20.peg.1279

84. pyridoxine kinase, EC 3.4.2.1
   ATP + Pyridoxine → ADP + proton + Pyridoxine 5'-phosphate  (cytosol)
   Genes: 645463.20.peg.1279

85. pyridoxine 5-phosphate oxidase (anaerboic, EC 1.4.3.5
   Nicotinamide adenine dinucleotide + Pyridoxine 5'-phosphate → proton + Nicotinamide adenine dinucleotide - reduced + Pyridoxal 5'-phosphate  (cytosol)

86. thiamine kinase, EC 2.7.1.89
   ATP + Thiamin → ADP + proton + Thiamin monophosphate  (cytosol)